A KEGG organism pathway
Organism: Acinetobacter sp. Tol 5 (Prokaryotes > Bacteria > other Gammaproteobacteria > Acinetobacter)
Projected from a reference pathway through KEGG orthologs, so not all of it need apply to this organism.

## Genes
  rnc (TOL5_12340): ribonuclease III [K03685; EC 3.1.26.3]
  orn (TOL5_36960): oligoribonuclease [K13288; EC 3.1.-.-]

The pathway described above: Ribosome biogenesis in eukaryotes - Acinetobacter sp. Tol 5
KEGG pathway aciz03008
Class: Genetic Information Processing > Translation

Ribosomes are the cellular factories responsible for making proteins. In eukaryotes, ribosome biogenesis involves the production and correct assembly of four rRNAs and about 80 ribosomal proteins. It requires hundreds of factors not present in the mature particle. In the absence of these proteins, ribosome biogenesis is stalled and cell growth is terminated even under optimal growth conditions. The primary pre-rRNA transcript is assembled into the 90S pre-ribosome, which contains both 40S and 60S assembly factors. Within this complex, the pre-rRNA is cleaved. pre-60S ribosomes are subjected to several sequential processing steps in the nucleoplasm involving numerous assembly intermediates before it is exported to the cytoplasm and matured into the 60S ribosomal subunit. The pre-40S ribosome is matured to the small ribosomal subunit in the cytoplasm by cleavage.
